# Nucleotide excision repair - Yersinia pseudotuberculosis PA3606
KEGG pathway ypf03420
Organism: Yersinia pseudotuberculosis PA3606 (Prokaryotes > Bacteria > Enterobacteria > Yersinia)
Genes are placed on KEGG's reference pathway by orthology. The organism may not use every step.
Class: Genetic Information Processing > Replication and repair

Nucleotide excision repair (NER) is a mechanism to recognize and repair bulky DNA damage caused by compounds, environmental carcinogens, and exposure to UV-light. In humans hereditary defects in the NER pathway are linked to at least three diseases: xeroderma pigmentosum (XP), Cockayne syndrome (CS), and trichothiodystrophy (TTD). The repair of damaged DNA involves at least 30 polypeptides within two different sub-pathways of NER known as transcription-coupled repair (TCR-NER) and global genome repair (GGR-NER). TCR refers to the expedited repair of lesions located in the actively transcribed strand of genes by RNA polymerase II (RNAP II). In GGR-NER the first step of damage recognition involves XPC-hHR23B complex together with XPE complex (in prokaryotes, uvrAB complex). The following steps of GGR-NER and TCR-NER are similar.

## Genes
  mfd (BZ19_1812): transcription-repair coupling factor [K03723; EC 5.6.2.4]
  uvrA (BZ19_3850): excinuclease ABC subunit A [K03701]
  uvrB (BZ19_584): excinuclease ABC subunit B [K03702]
  uvrC (BZ19_1165): excinuclease ABC subunit C [K03703]
  uvrD (BZ19_3655): DNA helicase II [K03657; EC 5.6.2.4]
  polA (BZ19_3468): DNA polymerase I [K02335; EC 2.7.7.7]
  ligA (BZ19_2083): DNA ligase, NAD-dependent [K01972; EC 6.5.1.2]
  BZ19_3488: NAD-dependent DNA ligase adenylation domain protein [K01972; EC 6.5.1.2]
